# Cardiolipin Biosynthesis CL(8:0/i-15:0/16:0/i-19:0) (SMP0393564)

Organism: Homo sapiens
Category: Metabolite Pathway / Metabolic

## Summary
Cardiolipin (CL) is an important component of the inner mitochondrial membrane where it constitutes about 20% of the total lipid composition. It is essential for the optimal function of numerous enzymes that are involved in mitochondrial energy metabolism (Wikipedia). Cardiolipin biosynthesis occurs mainly in the mitochondria, but there also exists an alternative synthesis route for CDP-diacylglycerol that takes place in the endoplasmic reticulum. This second route may supplement this pathway. All membrane-localized enzymes are coloured dark green in the image. First, dihydroxyacetone phosphate (or glycerone phosphate) from glycolysis is used by the cytosolic enzyme glycerol-3-phosphate dehydrogenase [NAD(+)] to synthesize sn-glycerol 3-phosphate. Second, the mitochondrial outer membrane enzyme glycerol-3-phosphate acyltransferase esterifies an acyl-group to the sn-1 position of sn-glycerol 3-phosphate to form 1-acyl-sn-glycerol 3-phosphate (lysophosphatidic acid or LPA). Third, the enzyme 1-acyl-sn-glycerol-3-phosphate acyltransferase converts LPA into phosphatidic acid (PA or 1,2-diacyl-sn-glycerol 3-phosphate) by esterifying an acyl-group to the sn-2 position of the glycerol backbone. PA is then transferred to the inner mitochondrial membrane to continue cardiolipin synthesis. Fourth, magnesium-dependent phosphatidate cytidylyltransferase catalyzes the conversion of PA into CDP-diacylglycerol. Fifth, CDP-diacylglycerol--glycerol-3-phosphate 3-phosphatidyltransferase synthesizes phosphatidylglycerophosphate (PGP). Sixth, phosphatidylglycerophosphatase and protein-tyrosine phosphatase dephosphorylates PGP to form phosphatidylglycerol (PG). Last, cardiolipin synthase catalyzes the synthesis of cardiolipin by transferring a phosphatidyl group from a second CDP-diacylglycerol to PG. It requires a divalent metal cation cofactor.

## Proteins
Glycerol-3-phosphate dehydrogenase [NAD(+)], cytoplasmic (GPD1, P21695); 1-Acyl-sn-glycerol-3-phosphate acyltransferase epsilon (AGPAT5, Q9NUQ2); Phosphatidate cytidylyltransferase 2 (CDS2, O95674); CDP-diacylglycerol--glycerol-3-phosphate 3-phosphatidyltransferase, mitochondrial (PGS1, Q32NB8); Phosphatidylglycerophosphatase and protein-tyrosine phosphatase 1 (PTPMT1, Q8WUK0); Cardiolipin synthase (CRLS1, Q9UJA2); Glycerol-3-phosphate acyltransferase

## Genes in the diagram
GPAM

## Metabolites
CDP-DG(16:0/i-19:0); Coenzyme A; Cytidine monophosphate; Cytidine triphosphate; Dihydroxyacetone phosphate; Glycerol 3-phosphate; Hydrogen Ion; Isopentadecanoyl-CoA; LysoPA(8:0/0:0); NAD; NADH; Octanoyl-CoA; PA(8:0/i-15:0); PG(16:0/16:0); Phosphate; Pyrophosphate; Water

## Reactions among these elements
1. Dihydroxyacetone phosphate + NADH => Glycerol 3-phosphate + NAD; catalysed by Glycerol-3-phosphate dehydrogenase [NAD(+)], cytoplasmic (GPD1)
2. Octanoyl-CoA + Glycerol 3-phosphate => Coenzyme A + LysoPA(8:0/0:0); catalysed by Glycerol-3-phosphate acyltransferase (GPAM)
3. LysoPA(8:0/0:0) + Isopentadecanoyl-CoA => Coenzyme A + PA(8:0/i-15:0); catalysed by 1-Acyl-sn-glycerol-3-phosphate acyltransferase epsilon

## References
PMID 16678169, PMID 21173190, PMID 22409430, PMID 16460752, PMID 24549054, PMID 7772607, PMID 14702039, PMID 17974005